One subsystem of AGORA2 Streptococcus thermophilus JIM 8232, a genome-scale metabolic model of Streptococcus thermophilus JIM 8232, version 2.01: 15 reactions and 34 genes.

1. aldehyde dehydrogenase (aminoacetaldehyde, nad[c]), EC 1.2.1.3
   Aminoacetaldehyde + H2O + NAD+ ⇌ Glycine + 2 H+ + NADH  (cytosol)
   Genes: WP_014608758.1 or WP_014622016.1 or WP_014622017.1
   MetaNetX MNXR27865

2. acetaldehyde dehydrogenase (acetylating), EC 1.2.1.10
   Acetaldehyde + CoA + NAD+ ⇌ Acetyl-CoA + H+ + NADH  (cytosol)
   Genes: STH8232_RS09320 or STH8232_RS09325 or STH8232_RS09315 or STH8232_RS09310 or STH8232_RS09305
   MetaNetX MNXR353

3. Acetyl-CoA:carbon-dioxide ligase (ADP-forming), EC 6.4.1.2
   Acetyl-CoA + Carboxybiotin-carboxyl-carrier protein → Holocarboxylase (biotin covalent bound to Lys residue of apoC) + Malonyl-CoA  (cytosol)
   Genes: STH8232_RS02230 and STH8232_RS02225
   MetaNetX MNXR48676

4. phosphotransacetylase, EC 2.3.1.8
   Acetyl-CoA + phosphate ⇌ Acetyl phosphate + CoA  (cytosol)
   Genes: STH8232_RS07245 or WP_011227420.1
   MetaNetX MNXR4502

5. acetate kinase, EC 2.7.2.1
   Acetate + ATP ⇌ Acetyl phosphate + ADP  (cytosol)
   Genes: STH8232_RS09190 or WP_014622001.1
   MetaNetX MNXR390

6. (R)-Acetoin racemase
   (R)-Acetoin ⇌ (S)-Acetoin  (cytosol)
   Genes: rpe [WP_002946609.1] or STH8232_RS08880

7. alcohol dehydrogenase (glycerol), EC 1.1.1.1
   D-Glyceraldehyde + H+ + NADH ⇌ Glycerol + NAD+  (cytosol)
   Genes: STH8232_RS04960 or WP_014622019.1 or STH8232_RS04705 or STH8232_RS09315 or STH8232_RS09325 or WP_014621502.1 or STH8232_RS09320 or STH8232_RS09305 or STH8232_RS09310 or WP_014622018.1
   MetaNetX MNXR68334

8. L-Lactate dehydrogenase, irreversible
   2 Ferricytochrome c + L-lactate → 2 Ferrocytochrome C + 2 H+ + Pyruvate  (cytosol)
   Genes: WP_014621732.1 or STH8232_RS06510 or WP_014621369.1 or STH8232_RS03680

9. 2-aceto-2-hydroxybutanoate synthase, EC 2.2.1.6
   2-Oxobutanoate + H+ + Pyruvate → (S)-2-Aceto-2-hydroxybutanoate + CO2  (cytosol)
   Genes: alsS [WP_002950643.1] or WP_014622011.1
   MetaNetX MNXR76182

10. pyruvate formate lyase, EC 2.3.1.54
   CoA + Pyruvate → Acetyl-CoA + Formate  (cytosol)
   Genes: STH8232_RS08225 or STH8232_RS08140
   MetaNetX MNXR4175

11. L-Lactate dehydrogenase (ubiquinone), EC 1.1.2.3
   L-lactate + Ubiquinone-8 → Pyruvate + Ubiquinol-8  (cytosol)
   Genes: WP_014621732.1 or STH8232_RS06510 or WP_014621369.1 or STH8232_RS03680
   MetaNetX MNXR55668

12. L-Lactate dehydrogenase (menaquinone), EC 1.1.2.3
   L-lactate + Menaquinone 8 → Menaquinol 8 + Pyruvate  (cytosol)
   Genes: WP_014621732.1 or STH8232_RS06510 or WP_014621369.1 or STH8232_RS03680
   MetaNetX MNXR69304

13. phosphoenolpyruvate carboxylase, reversible, EC 4.1.1.31
   H+ + Oxaloacetate + phosphate ⇌ CO2 + H2O + Phosphoenolpyruvate  (cytosol)
   Genes: STH8232_RS04000 or WP_011680994.1
   MetaNetX MNXR4381

14. Hydroxyacylglutathione Hydrolase, EC 3.1.2.6
   H2O + (R)-S-lactoylglutathionate(1-) → Reduced glutathione + H+ + D-lactate  (cytosol)
   Genes: STH8232_RS04440
   Rhea 25248; KEGG R01736; MetaNetX MNXR100353

15. Lactoylglutathione Lyase, EC 4.4.1.5
   Reduced glutathione + methylglyoxal → (R)-S-lactoylglutathionate(1-)  (cytosol)
   Genes: STH8232_RS07565 or gloA [WP_002951541.1]
   Rhea 19072; KEGG R02530; MetaNetX MNXR100355

Genes: WP_014608758.1, WP_014622016.1, WP_014622017.1, STH8232_RS09320, STH8232_RS09325, STH8232_RS09315, STH8232_RS09310, STH8232_RS09305, STH8232_RS02230, STH8232_RS02225, alsS, WP_014622011.1, STH8232_RS09190, WP_014622001.1, rpe, STH8232_RS08880, STH8232_RS04960, WP_014622019.1, STH8232_RS04705, WP_014621502.1, WP_014622018.1, STH8232_RS04440, STH8232_RS07565, gloA, WP_014621732.1, STH8232_RS06510, WP_014621369.1, STH8232_RS03680, STH8232_RS08225, STH8232_RS08140, STH8232_RS04000, WP_011680994.1, STH8232_RS07245, WP_011227420.1

Subsystem: Pyruvate metabolism